Phospholipid Biosynthesis CL(17:0cycw7/17:0cycw7/14:0/16:0) (SMP0001718, PW001703)

Organism: Escherichia coli
Category: Metabolite Pathway / Metabolic

Description
Phospholipids are membrane components in E. coli. The major phospholipids of E. coli are phosphatidylethanolamine, phosphatidylglycerol, and cardiolipin. All phospholipids contain sn-glycerol-3-phosphate esterified with fatty acids at the sn-1 and sn-2 positions. The reaction starts from a glycerone phosphate (dihydroxyacetone phosphate) produced in glycolysis. The glycerone phosphate is transformed into an sn-glycerol 3-phosphate (glycerol 3 phosphate) by NADPH-driven glycerol-3-phosphate dehydrogenase. sn-Glycerol 3-phosphate is transformed to a 1-acyl-sn-glycerol 3-phosphate (lysophosphatidic acid). This can be achieved by an sn-glycerol-3-phosphate acyltransferase that interacts either with a long-chain acyl-CoA or with an acyl-[acp]. The 1-acyl-sn-glycerol 3-phosphate is transformed into a 1,2-diacyl-sn-glycerol 3-phosphate (phosphatidic acid) through a 1-acylglycerol-3-phosphate O-acyltransferase. This compound is then converted into a CPD-diacylglycerol through a CTP phosphatidate cytididyltransferase. CPD-diacylglycerol can be transformed either into an L-1-phosphatidylserine or an L-1-phosphatidylglycerol-phosphate through a phosphatidylserine synthase or a phosphatidylglycerophosphate synthase, respectively. The L-1-phosphatidylserine transforms into L-1-phosphatidylethanolamine through a phosphatidylserine decarboxylase. On the other hand, L-1-phosphatidylglycerol-phosphate gets transformed into an L-1-phosphatidyl-glycerol through a phosphatidylglycerophosphatase. These 2 products combine to produce a cardiolipin and an ethanolamine. The L-1 phosphatidyl-glycerol can also interact with cardiolipin synthase resulting in a glycerol and a cardiolipin.

Proteins
1-acyl-sn-glycerol-3-phosphate acyltransferase (plsC, P26647); Glycerol-3-phosphate dehydrogenase [NAD(P)+] (gpsA, P0A6S7); CDP-diacylglycerol--serine O-phosphatidyltransferase (pssA, P23830); Acyl carrier protein (acpP, P0A6A8); Glycerol-3-phosphate acyltransferase (plsB, P0A7A7); CDP-diacylglycerol--glycerol-3-phosphate 3-phosphatidyltransferase (pgsA, P0ABF8); cardiolipin synthase c (clsC, P75919); Phosphatidate cytidylyltransferase (cdsA, P0ABG1)

Metabolites
CDP-DG(19:1(9Z)/18:1(9Z)); CL(17:0cycw7c/17:0cycw7c/14:0/16:0); Coenzyme A; Cytidine monophosphate; Cytidine triphosphate; DG(19:1(9Z)/18:1(9Z)/0:0); Dihydroxyacetone phosphate; Ethanolamine; Glycerol 3-phosphate; Hydrogen Ion; L-Serine; LPA(18:1(9Z)/0:0); NADP; NADPH; Octadecenoyl-CoA (N-C18:1CoA); PE(17:0cycw7c/17:0cycw7c); PG(14:0/16:0); PGP(18:1(9Z)/18:1(9Z)); PS(19:iso/18:1(9Z)); Pyrophosphate; Stearoyl-CoA

Reactions and transport
1. PE(17:0cycw7c/17:0cycw7c) + PG(14:0/16:0) => Ethanolamine + CL(17:0cycw7c/17:0cycw7c/14:0/16:0); catalyst: cardiolipin synthase c (clsC)
2. Dihydroxyacetone phosphate + Hydrogen Ion + NADPH => NADP + Glycerol 3-phosphate; catalyst: glycerol-3-phosphate dehydrogenase (aerobic) (gpsA); EC 1.1.1.94
3. Acyl carrier protein (acpP) + Glycerol 3-phosphate => Acyl carrier protein (acpP) + LPA(18:1(9Z)/0:0); catalyst: Glycerol-3-phosphate acyltransferase (plsB)
4. LPA(18:1(9Z)/0:0) + Stearoyl-CoA => Coenzyme A + DG(19:1(9Z)/18:1(9Z)/0:0); catalyst: 1-acyl-sn-glycerol-3-phosphate acyltransferase (plsC)
5. Cytidine triphosphate + Hydrogen Ion + DG(19:1(9Z)/18:1(9Z)/0:0) => CDP-DG(19:1(9Z)/18:1(9Z)) + Pyrophosphate; catalyst: Phosphatidate cytidylyltransferase (cdsA)
6. CDP-DG(19:1(9Z)/18:1(9Z)) + Glycerol 3-phosphate => Cytidine monophosphate + Hydrogen Ion + PGP(18:1(9Z)/18:1(9Z)); catalyst: CDP-diacylglycerol--glycerol-3-phosphate 3-phosphatidyltransferase (pgsA)
7. CDP-DG(19:1(9Z)/18:1(9Z)) + L-Serine => Cytidine monophosphate + Hydrogen Ion + PS(19:iso/18:1(9Z)); catalyst: CDP-diacylglycerol--serine O-phosphatidyltransferase (pssA)
8. Acyl carrier protein (acpP) + LPA(18:1(9Z)/0:0) => Acyl carrier protein (acpP) + DG(19:1(9Z)/18:1(9Z)/0:0); catalyst: 1-acyl-sn-glycerol-3-phosphate acyltransferase (plsC)
9. Octadecenoyl-CoA (N-C18:1CoA) + Glycerol 3-phosphate => Coenzyme A + LPA(18:1(9Z)/0:0); catalyst: Glycerol-3-phosphate acyltransferase (plsB)

Linked pathways
glycolysis and pyruvate dehydrogenase (SMP00807)

References
PMID 26443744, PMID 8041620, PMID 9278503, PMID 16738553, PMID 10074094, PMID 6251087, PMID 6997313, PMID 1557036, PMID 2995358, PMID 2002065, PMID 9205837, PMID 3042771, PMID 7610040, PMID 3003065, PMID 8195097, PMID 9097040, PMID 2846511, PMID 8940025